Path2Models BMID000000140309: Riboflavin metabolism
Organism: Buchnera aphidicola subsp. Acyrthosiphon pisum (strain 5A)
10 reactions and 14 genes.
The model assigns no subsystems; reactions are grouped by the KEGG pathway of their KEGG reaction, so a group may be only a fragment of its pathway. Arrows are two-way because the pipeline did not curate directions.

- H(+) + ATP + flavin mononucleotide <-> diphosphate(3-) + FAD in the intracellular. ATP:FMN adenylyltransferase (EC 2.7.7.2), encoded by BUAP5A_148 or MetaCyc_BU150_MONOMER.
- 3 H2O + GTP <-> 2 H(+) + diphosphate(3-) + formate + 2,5-diamino-4-hydroxy-6-(5-phosphonatoribosylamino)pyrimidine(3-) in the intracellular. GTP 7,8-8,9-dihydrolase (diphosphate-forming) (EC 3.5.4.25), encoded by BUAP5A_266 or MetaCyc_BU271_MONOMER.
- H(+) + H2O + 2,5-diamino-4-hydroxy-6-(5-phosphonatoribosylamino)pyrimidine(3-) <-> NH4(+) + 5-amino-6-(5-phospho-D-ribosylamino)uracil in the intracellular. 2,5-Diamino-6-hydroxy-4-(5-phosphoribosylamino)-pyrimidine 2-aminohydrolase (EC 3.5.4.26), encoded by BUAP5A_454 or MetaCyc_BU461_MONOMER.
- H(+) + 5-amino-6-(5-phospho-D-ribosylamino)uracil + NADPH <-> 5-amino-6-(5-phospho-D-ribitylamino)uracil + NADP(+) in the intracellular. 5-amino-6-(5-phosphoribitylamino)uracil:NADP+ 1'-oxidoreductase (EC 1.1.1.193), encoded by BUAP5A_455 or MetaCyc_BU462_MONOMER.
- 5-amino-6-(D-ribitylamino)uracil + phosphate <-> 5-amino-6-(5-phospho-D-ribitylamino)uracil + H2O in the intracellular. R07280 (EC 3.1.3.-), no gene assigned.
- H(+) + 1-deoxy-L-glycero-tetrulose 4-phosphate + formate <-> D-ribulose 5-phosphate(2-) in the intracellular. D-ribulose 5-phosphate formate-lyase (L-3,4-dihydroxybutan-2-one 4-phosphate-forming) (EC 4.1.99.12), encoded by BUAP5A_058 or MetaCyc_BU059_MONOMER.
- H(+) + flavin mononucleotide + ADP <-> riboflavin + ATP in the intracellular. ATP:riboflavin 5'-phosphotransferase (EC 2.7.1.26), encoded by BUAP5A_148 or MetaCyc_BU150_MONOMER.
- H(+) + riboflavin + 5-amino-6-(D-ribitylamino)uracil <-> H(+) + 2 6,7-dimethyl-8-(1-D-ribityl)lumazine in the intracellular. 6,7-Dimethyl-8-(1-D-ribityl)lumazine:6,7-dimethyl-8-(1-D-ribityl)lumazine 2,3-butanediyltransferase (EC 2.5.1.9), encoded by BUAP5A_110 or MetaCyc_BU112_MONOMER or MetaCyc_BU459_MONOMER.
- H(+) + 6,7-dimethyl-8-(1-D-ribityl)lumazine + 2 H2O + phosphate <-> H(+) + 1-deoxy-L-glycero-tetrulose 4-phosphate + 5-amino-6-(D-ribitylamino)uracil in the intracellular. 5-amino-6-(D-ribitylamino)uracil butanedionetransferase (EC 2.5.1.78, 2.5.1.9), encoded by BUAP5A_452 or MetaCyc_BU459_MONOMER.
- H(+) + CDP + flavin mononucleotide <-> riboflavin + CTP(3-) in the intracellular. CTP:riboflavin 5'-phosphotransferase (EC 2.7.1.161), encoded by BUAP5A_148.